bigg_universe (cdanielmachado/carveme): Arachidonic acid metabolism
Organism: an organism or community that the file does not name
90 reactions.
The model file names no subsystems; reactions are grouped by the subsystem or pathway that their identifiers have in BiGG, VMH, KEGG or MetaCyc, so a group may be only a fragment of its pathway.

reaction | equation | compartment | EC | gene rule | PMID
HMR_0960: Glutathione Peroxidase | 5-Hydroperoxy-6-trans-8,11,14-cis-eicosatetraenoate + 2 Reduced glutathione <-> 5(S)-HETE + Oxidized glutathione + H2O | cytosol | - | - | -
RE3474C: RE3474 | 5(S)-HETE + H+ + NADPH + O2 <-> 20-hydroxy-5S-HETE + H2O + NADP+ | cytosol | - | - | -
RE3475C: Arachidonate 5-Lipoxygenase | 2 5(S)-HETE + O2 <-> 2 5,15-DiHETE | cytosol | - | - | -
RE3476C: Carbonyl Reductase (NADPH) | 5(S)-HETE + NADP+ <-> 5-oxo-(6E,8Z,11Z,14Z)-eicosatetraenoic acid + H+ + NADPH | cytosol | - | - | -
HMR_0979: HMR 0979 | 2 5-oxo-(6E,8Z,11Z,14Z)-eicosatetraenoic acid + O2 <-> 2 5-oxo-6-trans-leukotriene B4 | cytosol | - | - | -
RE3469C: RE3469 | 5-oxo-12(S)-hydroxy-eicosa-6E,8Z,10E,14Z-tetraenoate <-> 5-oxo-6-trans-leukotriene B4 | cytosol | - | - | -
HMR_0980: Carbonyl Reductase (NADPH) | 5,12-Dihydroxy-6,8,10,14-Eicosatetraenoic Acid + NADP+ <-> 5-oxo-(6E,8Z,11Z,14Z)-eicosatetraenoic acid + H+ + NADPH | cytosol | - | - | -
RE3526C: Arachidonate 12-Lipoxygenase | 2 5-oxo-(6E,8Z,11Z,14Z)-eicosatetraenoic acid + O2 <-> 2 5-oxo-12(S)-hydroxy-eicosa-6E,8Z,10E,14Z-tetraenoate | cytosol | - | - | -
RE3470C: Carbonyl Reductase (NADPH) | Leukotriene B4(1-) + NADP+ <-> 5-oxo-12(S)-hydroxy-eicosa-6E,8Z,10E,14Z-tetraenoate + H+ + NADPH | cytosol | - | - | -
RE3525C: Arachidonate 12-Lipoxygenase | 2 5(S)-HETE + O2 <-> 2 Leukotriene B4(1-) | cytosol | - | - | -
RE3513C: Arachidonate 5-Lipoxygenase | 2 12-hydroxyeicosatetraenoate + O2 <-> 2 Leukotriene B4(1-) | cytosol | - | - | -
RE3514C: RE3514 | H+ + Leukotriene B4(1-) + NADPH + O2 <-> 5,12,20-TriHETE + H2O + NADP+ | cytosol | - | - | -
HMR_0981: Leukotriene-B4 20-Monooxygenase | 5,12-Dihydroxy-6,8,10,14-Eicosatetraenoic Acid + H+ + NADPH + O2 <-> 5,12,20-TriHETE + H2O + NADP+ | cytosol | - | - | -
HMR_1037: Arachidonate 12-Lipoxygenase | 12-Hydroperoxyeicosa-5,8,10,14-tetraenoate + 2 Reduced glutathione <-> 12-hydroxyeicosatetraenoate + Oxidized glutathione + H2O | cytosol | - | - | -
RE3522C: RE3522 | 12-hydroxyeicosatetraenoate + H+ + NADPH + O2 <-> 12,20-DiHETE + H2O + NADP+ | cytosol | - | - | -
HMR_0963: Glutathione Peroxidase | 5-Hydroperoxy-6-trans-8,11,14-cis-eicosatetraenoate + 2 Reduced glutathione <-> 5(S)-HETE + Oxidized glutathione + H2O | mitochondria | - | - | -
RE3476M: Carbonyl Reductase (NADPH) | 5(S)-HETE + NADP+ <-> 5-oxo-(6E,8Z,11Z,14Z)-eicosatetraenoic acid + H+ + NADPH | mitochondria | - | - | -
RE3526M: Arachidonate 12-Lipoxygenase | 2 5-oxo-(6E,8Z,11Z,14Z)-eicosatetraenoic acid + O2 <-> 2 5-oxo-12(S)-hydroxy-eicosa-6E,8Z,10E,14Z-tetraenoate | mitochondria | - | - | -
RE3470M: Carbonyl Reductase (NADPH) | Leukotriene B4(1-) + NADP+ <-> 5-oxo-12(S)-hydroxy-eicosa-6E,8Z,10E,14Z-tetraenoate + H+ + NADPH | mitochondria | - | - | -
RE3525M: Arachidonate 12-Lipoxygenase | 2 5(S)-HETE + O2 <-> 2 Leukotriene B4(1-) | mitochondria | - | - | -
HMR_0985: Arachidonate 15-Lipoxygenase | Arachidonic acid + O2 <-> 15-Hydroperoxyeicosatetraenoic acid | nucleus | - | - | -
RE3033N: RE3033 | 15-Hydroperoxyeicosatetraenoic acid + O2 <-> 5(S),6(S)-epoxy-15(S)-hydroxy-7E,9E,11Z,13E-eicosatetraenoic acid anion; 5(S),6(S)-epoxy-15(S)-HETE + Hydrogen peroxide | nucleus | - | - | -
RE3038N: RE3038 | 5(S),6(S)-epoxy-15(S)-hydroxy-7E,9E,11Z,13E-eicosatetraenoic acid anion; 5(S),6(S)-epoxy-15(S)-HETE + H2O <-> Lipoxin B4(1-) | nucleus | - | - | -
RE3044N: RE3044 | 2 14,15-DiHETE + O2 <-> 2 Lipoxin B4(1-) | nucleus | - | - | -
RE3041N: RE3041 | H+ + Leukotriene A4 cytosol + NADPH + O2 <-> 5(S),6(S)-epoxy-15(S)-hydroxy-7E,9E,11Z,13E-eicosatetraenoic acid anion; 5(S),6(S)-epoxy-15(S)-HETE + H2O + NADP+ | nucleus | - | - | -
RE3036N: RE3036 | 15-Hydroperoxyeicosatetraenoic acid <-> 14,15-DiHETE | nucleus | - | - | -
HMR_0986: Arachidonate 15-Lipoxygenase | Arachidonic acid + O2 <-> 15-Hydroperoxyeicosatetraenoic acid | endoplasmic reticulum | - | - | -
RE3033R: RE3033 | 15-Hydroperoxyeicosatetraenoic acid + O2 <-> 5(S),6(S)-epoxy-15(S)-hydroxy-7E,9E,11Z,13E-eicosatetraenoic acid anion; 5(S),6(S)-epoxy-15(S)-HETE + Hydrogen peroxide | endoplasmic reticulum | - | - | -
RE3038R: RE3038 | 5(S),6(S)-epoxy-15(S)-hydroxy-7E,9E,11Z,13E-eicosatetraenoic acid anion; 5(S),6(S)-epoxy-15(S)-HETE + H2O <-> Lipoxin B4(1-) | endoplasmic reticulum | - | - | -
RE3040R: RE3040 | 5(S),6(S)-epoxy-15(S)-hydroxy-7E,9E,11Z,13E-eicosatetraenoic acid anion; 5(S),6(S)-epoxy-15(S)-HETE + H2O <-> Lipoxin A4(1-) | endoplasmic reticulum | - | - | -
HMR_0987: Arachidonate 15-Lipoxygenase | Arachidonic acid + O2 <-> 15-Hydroperoxyeicosatetraenoic acid | peroxisome/glyoxysome | - | - | -
HMR_1030: Arachidonate:Oxygen 12-Oxidoreductase | Arachidonic acid + O2 <-> 12-Hydroperoxyeicosa-5,8,10,14-tetraenoate | extracellular space | - | - | -
RE3520E: Glutathione Peroxidase | 12-Hydroperoxyeicosa-5,8,10,14-tetraenoate <-> (5Z,9E,14Z)-(8xi,11R,12S)-11,12-epoxy-8-hydroxyicosa-5,9,14-trienoate | extracellular space | - | - | -
HMR_1033: Arachidonate:Oxygen 12-Oxidoreductase | Arachidonic acid + O2 <-> 12-Hydroperoxyeicosa-5,8,10,14-tetraenoate | endoplasmic reticulum | - | - | -
HMR_1039: Arachidonate 12-Lipoxygenase | 12-Hydroperoxyeicosa-5,8,10,14-tetraenoate + 2 Reduced glutathione <-> 12-hydroxyeicosatetraenoate + Oxidized glutathione + H2O | endoplasmic reticulum | - | - | -
HMR_1077: Arachidonate 5-Lipoxygenase | 12-hydroxyeicosatetraenoate + 2 H+ + O2 <-> H2O + Leukotriene B4(1-) | endoplasmic reticulum | - | - | -
RE3513R: Arachidonate 5-Lipoxygenase | 2 12-hydroxyeicosatetraenoate + O2 <-> 2 Leukotriene B4(1-) | endoplasmic reticulum | - | - | -
RE3514R: RE3514 | H+ + Leukotriene B4(1-) + NADPH + O2 <-> 5,12,20-TriHETE + H2O + NADP+ | endoplasmic reticulum | - | - | -
RE3525R: Arachidonate 12-Lipoxygenase | 2 5(S)-HETE + O2 <-> 2 Leukotriene B4(1-) | endoplasmic reticulum | - | - | -
RE3522R: RE3522 | 12-hydroxyeicosatetraenoate + H+ + NADPH + O2 <-> 12,20-DiHETE + H2O + NADP+ | endoplasmic reticulum | - | - | -
RE1952C: RE1952 | 5(S),6(S)-epoxy-15(R)-hydroxyeicosatetraenoate + H2O <-> 15-epi-lipoxin A4 | cytosol | - | - | -
RE1952X: RE1952 | 5(S),6(S)-epoxy-15(R)-hydroxyeicosatetraenoate + H2O <-> 15-epi-lipoxin A4 | peroxisome/glyoxysome | - | - | -
RE1954C: RE1954 | 15-oxo-lipoxin A4 + H+ + NADPH <-> 13,14-dihydro-15-oxo-lipoxin A4 + NADP+ | cytosol | - | - | -
RE1956C: RE1956 | 5(S),6(S)-epoxy-15(R)-hydroxyeicosatetraenoate + H2O <-> 15-epi-lipoxin B4 | cytosol | - | - | -
RE1956X: RE1956 | 5(S),6(S)-epoxy-15(R)-hydroxyeicosatetraenoate + H2O <-> 15-epi-lipoxin B4 | peroxisome/glyoxysome | - | - | -
RE2048N: RE2048 | 15(R)-Hydroxy-(5Z,8Z,11Z,13E)-eicosatetraenoate + O2 <-> 5(S),6(S)-epoxy-15(R)-hydroxyeicosatetraenoate + H2O | nucleus | - | - | -
RE2048R: RE2048 | 15(R)-Hydroxy-(5Z,8Z,11Z,13E)-eicosatetraenoate + O2 <-> 5(S),6(S)-epoxy-15(R)-hydroxyeicosatetraenoate + H2O | endoplasmic reticulum | - | - | -
RE1952R: RE1952 | 5(S),6(S)-epoxy-15(R)-hydroxyeicosatetraenoate + H2O <-> 15-epi-lipoxin A4 | endoplasmic reticulum | - | - | -
RE1956R: RE1956 | 5(S),6(S)-epoxy-15(R)-hydroxyeicosatetraenoate + H2O <-> 15-epi-lipoxin B4 | endoplasmic reticulum | - | - | -
RE2563C: RE2563 | 2-Arachidonoylglycerol + H2O <-> Arachidonic acid + Glycerol + H+ | cytosol | - | - | -
HMR_0942: Unspecific Monooxygenase | Arachidonic acid + H+ + NADPH + O2 <-> 5,6-EET + H2O + NADP+ | cytosol | - | - | -
RE3286C: Unspecific Monooxygenase | Arachidonic acid + FADH2 + O2 <-> 5,6-EET + FAD + H2O | cytosol | - | - | -
HMR_0946: Unspecific Monooxygenase | Arachidonic acid + H+ + NADPH + O2 <-> 8,9-EET + H2O + NADP+ | cytosol | - | - | -
RE3288C: Unspecific Monooxygenase | Arachidonic acid + FADH2 + O2 <-> 8,9-EET + FAD + H2O | cytosol | - | - | -
HMR_0950: HMR 0950 | Arachidonic acid + H+ + NADPH + O2 <-> 11,12-EET + H2O + NADP+ | cytosol | - | - | -
RE3287C: Unspecific Monooxygenase | Arachidonic acid + FADH2 + O2 <-> 11,12-EET + FAD + H2O | cytosol | - | - | -
HMR_0954: HMR 0954 | Arachidonic acid + H+ + NADPH + O2 <-> 14,15-EET + H2O + NADP+ | cytosol | - | - | -
RE3289C: Unspecific Monooxygenase | Arachidonic acid + FADH2 + O2 <-> 14,15-EET + FAD + H2O | cytosol | - | - | -
RE3033C: Arachidonate 5-Lipoxygenase | 15-Hydroperoxyeicosatetraenoic acid + O2 <-> 5(S),6(S)-epoxy-15(S)-hydroxy-7E,9E,11Z,13E-eicosatetraenoic acid anion; 5(S),6(S)-epoxy-15(S)-HETE + Hydrogen peroxide | cytosol | - | - | -
RE3038C: Microsomal Epoxide Hydrolase | 5(S),6(S)-epoxy-15(S)-hydroxy-7E,9E,11Z,13E-eicosatetraenoic acid anion; 5(S),6(S)-epoxy-15(S)-HETE + H2O <-> Lipoxin B4(1-) | cytosol | - | - | -
RE3044C: Arachidonate 5-Lipoxygenase | 2 14,15-DiHETE + O2 <-> 2 Lipoxin B4(1-) | cytosol | - | - | -
RE3040C: Microsomal Epoxide Hydrolase | 5(S),6(S)-epoxy-15(S)-hydroxy-7E,9E,11Z,13E-eicosatetraenoic acid anion; 5(S),6(S)-epoxy-15(S)-HETE + H2O <-> Lipoxin A4(1-) | cytosol | - | - | -
RE3041C: Arachidonate 5-Lipoxygenase | H+ + Leukotriene A4 cytosol + NADPH + O2 <-> 5(S),6(S)-epoxy-15(S)-hydroxy-7E,9E,11Z,13E-eicosatetraenoic acid anion; 5(S),6(S)-epoxy-15(S)-HETE + H2O + NADP+ | cytosol | - | - | -
RE3036C: Arachidonate 12-Lipoxygenase | 15-Hydroperoxyeicosatetraenoic acid <-> 14,15-DiHETE | cytosol | - | - | -
RE3038X: RE3038 | 5(S),6(S)-epoxy-15(S)-hydroxy-7E,9E,11Z,13E-eicosatetraenoic acid anion; 5(S),6(S)-epoxy-15(S)-HETE + H2O <-> Lipoxin B4(1-) | peroxisome/glyoxysome | - | - | -
RE3040X: RE3040 | 5(S),6(S)-epoxy-15(S)-hydroxy-7E,9E,11Z,13E-eicosatetraenoic acid anion; 5(S),6(S)-epoxy-15(S)-HETE + H2O <-> Lipoxin A4(1-) | peroxisome/glyoxysome | - | - | -
RE3286R: RE3286 | Arachidonic acid + FADH2 + O2 <-> 5,6-EET + FAD + H2O | endoplasmic reticulum | - | - | -
RE3287R: RE3287 | Arachidonic acid + FADH2 + O2 <-> 11,12-EET + FAD + H2O | endoplasmic reticulum | - | - | -
RE3288R: RE3288 | Arachidonic acid + FADH2 + O2 <-> 8,9-EET + FAD + H2O | endoplasmic reticulum | - | - | -
RE3289R: RE3289 | Arachidonic acid + FADH2 + O2 <-> 14,15-EET + FAD + H2O | endoplasmic reticulum | - | - | -
RE3474R: RE3474 | 5(S)-HETE + H+ + NADPH + O2 <-> 20-hydroxy-5S-HETE + H2O + NADP+ | endoplasmic reticulum | - | - | -
RE3475N: RE3475 | 2 5(S)-HETE + O2 <-> 2 5,15-DiHETE | nucleus | - | - | -
RE3476X: RE3476 | 5(S)-HETE + NADP+ <-> 5-oxo-(6E,8Z,11Z,14Z)-eicosatetraenoic acid + H+ + NADPH | peroxisome/glyoxysome | - | - | -
RE3526X: RE3526 | 2 5-oxo-(6E,8Z,11Z,14Z)-eicosatetraenoic acid + O2 <-> 2 5-oxo-12(S)-hydroxy-eicosa-6E,8Z,10E,14Z-tetraenoate | peroxisome/glyoxysome | - | - | -
RE3470X: RE3470 | Leukotriene B4(1-) + NADP+ <-> 5-oxo-12(S)-hydroxy-eicosa-6E,8Z,10E,14Z-tetraenoate + H+ + NADPH | peroxisome/glyoxysome | - | - | -
RE3513N: RE3513 | 2 12-hydroxyeicosatetraenoate + O2 <-> 2 Leukotriene B4(1-) | nucleus | - | - | -
RE3525N: RE3525 | 2 5(S)-HETE + O2 <-> 2 Leukotriene B4(1-) | nucleus | - | - | -
RE3518R: RE3518 | (5Z,9E,14Z)-(8xi,11R,12S)-11,12-epoxy-8-hydroxyicosa-5,9,14-trienoate + H+ + NADPH + O2 <-> 20-OH-hepoxilin A3 + H2O + NADP+ | endoplasmic reticulum | - | - | -
RE3519R: RE3519 | (5Z,9E,14Z)-(8xi,11R,12S)-11,12-epoxy-8-hydroxyicosa-5,9,14-trienoate + H2O <-> (5Z,9E,12S,14Z)-8,11,12-trihydroxyicosa-5,9,14-trienoate | endoplasmic reticulum | 3.3.2.7 | - | -
RE3519X: RE3519 | (5Z,9E,14Z)-(8xi,11R,12S)-11,12-epoxy-8-hydroxyicosa-5,9,14-trienoate + H2O <-> (5Z,9E,12S,14Z)-8,11,12-trihydroxyicosa-5,9,14-trienoate | peroxisome/glyoxysome | 3.3.2.7 | - | -
RE3520C: RE3520 | 12-Hydroperoxyeicosa-5,8,10,14-tetraenoate <-> (5Z,9E,14Z)-(8xi,11R,12S)-11,12-epoxy-8-hydroxyicosa-5,9,14-trienoate | cytosol | - | - | -
RE3518C: RE3518 | (5Z,9E,14Z)-(8xi,11R,12S)-11,12-epoxy-8-hydroxyicosa-5,9,14-trienoate + H+ + NADPH + O2 <-> 20-OH-hepoxilin A3 + H2O + NADP+ | cytosol | - | - | -
RE3519C: RE3519 | (5Z,9E,14Z)-(8xi,11R,12S)-11,12-epoxy-8-hydroxyicosa-5,9,14-trienoate + H2O <-> (5Z,9E,12S,14Z)-8,11,12-trihydroxyicosa-5,9,14-trienoate | cytosol | 3.3.2.7 | - | -
RE3521C: RE3521 | (5Z,9E,14Z)-(8xi,11R,12S)-11,12-epoxy-8-hydroxyicosa-5,9,14-trienoate + Reduced glutathione <-> Hepoxilin A3-C | cytosol | - | - | -
RE3520M: RE3520 | 12-Hydroperoxyeicosa-5,8,10,14-tetraenoate <-> (5Z,9E,14Z)-(8xi,11R,12S)-11,12-epoxy-8-hydroxyicosa-5,9,14-trienoate | mitochondria | - | - | -
RE3521M: RE3521 | (5Z,9E,14Z)-(8xi,11R,12S)-11,12-epoxy-8-hydroxyicosa-5,9,14-trienoate + Reduced glutathione <-> Hepoxilin A3-C | mitochondria | - | - | -
RE3520N: RE3520 | 12-Hydroperoxyeicosa-5,8,10,14-tetraenoate <-> (5Z,9E,14Z)-(8xi,11R,12S)-11,12-epoxy-8-hydroxyicosa-5,9,14-trienoate | nucleus | - | - | -
RE3521R: RE3521 | (5Z,9E,14Z)-(8xi,11R,12S)-11,12-epoxy-8-hydroxyicosa-5,9,14-trienoate + Reduced glutathione <-> Hepoxilin A3-C | endoplasmic reticulum | - | - | -
RE3521X: RE3521 | (5Z,9E,14Z)-(8xi,11R,12S)-11,12-epoxy-8-hydroxyicosa-5,9,14-trienoate + Reduced glutathione <-> Hepoxilin A3-C | peroxisome/glyoxysome | - | - | -
RE3525X: RE3525 | 2 5(S)-HETE + O2 <-> 2 Leukotriene B4(1-) | peroxisome/glyoxysome | - | - | -